EMBL GEMs Arcobacter cryaerophilus L406: Amino acids and related molecules
Organism: Arcobacter cryaerophilus L406
9 reactions and 8 genes.
The model file names no subsystems; reactions are grouped by the subsystem or pathway that their identifiers have in BiGG, VMH, KEGG or MetaCyc, so a group may be only a fragment of its pathway.

reaction | equation | compartment | EC | gene rule | PMID
Dihydroxy acid dehydratase  2 3 dihydroxy 3 methylpentanoate | (R)-2,3-Dihydroxy-3-methylpentanoate -> H2O + R 2 Oxo 3 methylpentanoate | cytosol | - | WP_066222152.1 | -
Isoleucine dehydrogenase | H2O + L-Isoleucine + Nicotinamide adenine dinucleotide <-> H+ + Nicotinamide adenine dinucleotide - reduced + Ammonium + R 2 Oxo 3 methylpentanoate | cytosol | 1.4.1.20, 1.4.1.9 | - | -
Imidazole glycerol 3 phosphate synthase | L-Glutamine + 5-[(5-phospho-1-deoxyribulos-1-ylamino)methylideneamino]-1-(5-phosphoribosyl)imidazole-4-carboxamide -> 5-Amino-1-(5-Phospho-D-ribosyl)imidazole-4-carboxamide + D-erythro-1-(Imidazol-4-yl)glycerol 3-phosphate + L-Glutamate + 2 H+ | cytosol | 2.4.2.-, 4.1.3.-, 4.3.2. | WP_066219529.1 | -
Histidinol phosphate transaminase | L-Glutamate + 3-(Imidazol-4-yl)-2-oxopropyl phosphate -> 2-Oxoglutarate + H+ + L-Histidinol phosphate | cytosol | 2.6.1.9 | WP_066219422.1 or WP_066222087.1 | -
Ornithine transacetylase | N2-Acetyl-L-ornithine + L-Glutamate <-> N-Acetyl-L-glutamate + L Ornithine | cytosol | 2.3.1.35 | WP_066218591.1 | -
Ornithine carbamoyltransferase | Carbamoyl phosphate + L Ornithine <-> L-Citrulline + H+ + Phosphate | cytosol | 2.1.3.3 | WP_066222928.1 | -
Imidazolonepropionase | H2O + 4-Imidazolone-5-propanoate -> N-Formimidoyl-L-glutamate | cytosol | 3.5.2, 3.5.2.7 | - | -
Phosphoribosyl AMP cyclohydrolase | H+ + H2O + 1-(5-Phosphoribosyl)-AMP -> 1-(5-Phosphoribosyl)-5-[(5-phosphoribosylamino)methylideneamino]imidazole-4-carboxamide | cytosol | 3.5.4.19 | WP_066219962.1 | -
Tryptophanase  L cysteine | L-Cysteine + H2O -> H+ + Hydrogen sulfide + Ammonium + Pyruvate | cytosol | 4.4.1.1, 4.4.1.28, 4.4.1.8 | WP_066218877.1 | -